# Metabolic pathways - Pandoraea apista (part 3 of 8)
KEGG pathway papi01100
Organism: Pandoraea apista (Prokaryotes > Bacteria > Betaproteobacteria > Pandoraea)
The steps and any description are KEGG's general ones. This genome's genes are matched to them by orthology.

[Adenine ribonucleotide degradation, AMP => Urate (module M00958, complete in this genome)]
2. IMP <=> Inosine. IMP + H2O <=> Inosine + Orthophosphate (R01126, EC 3.1.3.5). Catalysed by 5'-nucleotidase: SG18_12855; 5'/3'-nucleotidase: SG18_17310.
3. From the substrate of step 1: AMP <=> Adenosine. AMP + H2O <=> Adenosine + Orthophosphate (R00183, EC 3.1.3.5). Catalysed by 5'-nucleotidase: SG18_12855; 5'/3'-nucleotidase: SG18_17310.
4. Adenosine <=> Inosine. Adenosine + H2O <=> Inosine + Ammonia (R01560, EC 3.5.4.4). Catalysed by purine-nucleoside/S-methyl-5'-thioadenosine phosphorylase / adenosine deaminase: SG18_22305.
5. Inosine <=> Hypoxanthine. Inosine + Orthophosphate <=> Hypoxanthine + alpha-D-Ribose 1-phosphate (R01863, EC 2.4.2.1). Catalysed by purine-nucleoside/S-methyl-5'-thioadenosine phosphorylase / adenosine deaminase: SG18_22305; purine/pyrimidine-nucleoside phosphorylase: SG18_03520.
6. Hypoxanthine <=> Xanthine. Hypoxanthine + NAD+ + H2O <=> Xanthine + NADH + H+ (R01768, EC 1.17.1.4). Catalysed by xanthine dehydrogenase small subunit: SG18_00795; xanthine dehydrogenase large subunit: SG18_00800.
7. Xanthine <=> Urate. Reaction R02103 (SG18_00795, SG18_00800), as in step 1 of module M00546.

[Guanine ribonucleotide biosynthesis, IMP => GDP,GTP (module M00050, complete in this genome)]
1. IMP <=> Xanthosine 5'-phosphate. IMP + NAD+ + H2O <=> Xanthosine 5'-phosphate + NADH + H+ (R01130, EC 1.1.1.205). Catalysed by IMP dehydrogenase: SG18_19020.
2. Xanthosine 5'-phosphate <=> GMP. ATP + Xanthosine 5'-phosphate + Ammonia <=> AMP + Diphosphate + GMP (R01230, EC 6.3.5.2). Catalysed by GMP synthase (glutamine-hydrolysing): guaA (SG18_19030), SG18_22320. Alternatively: ATP + Xanthosine 5'-phosphate + L-Glutamine + H2O <=> AMP + Diphosphate + GMP + L-Glutamate (R01231, EC 6.3.5.2). Catalysed by GMP synthase (glutamine-hydrolysing): guaA, SG18_22320.
3. GMP <=> GDP. ATP + GMP <=> ADP + GDP (R00332, EC 2.7.4.8). Catalysed by guanylate kinase: SG18_23185.
4. GDP <=> GTP. ATP + GDP <=> ADP + GTP (R00330, EC 2.7.4.6). Catalysed by nucleoside-diphosphate kinase: SG18_17345.

[Pyrimidine ribonucleotide biosynthesis, UMP => UDP/UTP,CDP/CTP (module M00052, complete in this genome)]
1. UMP <=> UDP. ATP + UMP <=> ADP + UDP (R00158, EC 2.7.4.22). Catalysed by uridylate kinase: SG18_18910.
2. UDP <=> UTP. ATP + UDP <=> ADP + UTP (R00156, EC 2.7.4.6). Catalysed by nucleoside-diphosphate kinase: SG18_17345.
3. UTP <=> CTP. ATP + UTP + Ammonia <=> ADP + Orthophosphate + CTP (R00571, EC 6.3.4.2). Catalysed by CTP synthase: pyrG (SG18_16580). Alternatively: ATP + UTP + L-Glutamine + H2O <=> ADP + Orthophosphate + CTP + L-Glutamate (R00573, EC 6.3.4.2). Catalysed by CTP synthase: pyrG.
4. CTP <=> CDP. ATP + CDP <=> ADP + CTP (R00570, EC 2.7.4.6). Catalysed by nucleoside-diphosphate kinase: SG18_17345.

[Tyrosine degradation, tyrosine => homogentisate (module M00044, complete in this genome)]
1. L-Tyrosine <=> 3-(4-Hydroxyphenyl)pyruvate. L-Tyrosine + 2-Oxoglutarate <=> 3-(4-Hydroxyphenyl)pyruvate + L-Glutamate (R00734, EC 2.6.1.57, 2.6.1.9). Catalysed by histidinol-phosphate aminotransferase: SG18_06910, SG18_17030; aromatic-amino-acid transaminase: SG18_07370, SG18_12285, SG18_16420.
2. 3-(4-Hydroxyphenyl)pyruvate <=> Homogentisate. 3-(4-Hydroxyphenyl)pyruvate + Oxygen <=> Homogentisate + CO2 (R02521, EC 1.13.11.27). Catalysed by 4-hydroxyphenylpyruvate dioxygenase: SG18_12295.
3. Homogentisate <=> 4-Maleylacetoacetate. Homogentisate + Oxygen <=> 4-Maleylacetoacetate (R02519, EC 1.13.11.5). Catalysed by homogentisate 1,2-dioxygenase: SG18_21310.
4. 4-Maleylacetoacetate <=> 4-Fumarylacetoacetate (R03181, EC 5.2.1.2). Catalysed by maleylacetoacetate isomerase: SG18_11505, SG18_11985.
5. 4-Fumarylacetoacetate <=> Acetoacetate + Fumarate. Acetoacetate + Fumarate <=> 4-Fumarylacetoacetate + H2O (R01364, EC 3.7.1.2). Catalysed by fumarylacetoacetase: SG18_21305; fumarylacetoacetate (FAA) hydrolase: SG18_11045.

[Pantothenate biosynthesis, valine/L-aspartate => pantothenate (module M00119, complete in this genome)]
1. L-Valine <=> 3-Methyl-2-oxobutanoic acid. Reaction R01214 (SG18_11895), as in step 5 of module M00019.
2. 3-Methyl-2-oxobutanoic acid <=> 2-Dehydropantoate. 5,10-Methylenetetrahydrofolate + 3-Methyl-2-oxobutanoic acid + H2O <=> Tetrahydrofolate + 2-Dehydropantoate (R01226, EC 2.1.2.11). Catalysed by 3-methyl-2-oxobutanoate hydroxymethyltransferase: panB (SG18_03655).
3. 2-Dehydropantoate <=> (R)-Pantoate. (R)-Pantoate + NADP+ <=> 2-Dehydropantoate + NADPH + H+ (R02472, EC 1.1.1.169). Catalysed by 2-dehydropantoate 2-reductase: SG18_07380, SG18_15415.
4. New starting compound: L-Aspartate <=> beta-Alanine. L-Aspartate <=> beta-Alanine + CO2 (R00489, EC 4.1.1.11). Catalysed by aspartate 1-decarboxylase: SG18_24705.
5. (R)-Pantoate + beta-Alanine <=> Pantothenate. ATP + (R)-Pantoate + beta-Alanine <=> AMP + Diphosphate + Pantothenate (R02473, EC 6.3.2.1). Catalysed by pantoate--beta-alanine ligase: SG18_24700.

[Biotin biosynthesis, pimeloyl-ACP/CoA => biotin (module M00123, complete in this genome)]
1. Pimeloyl-[acyl-carrier protein] <=> 8-Amino-7-oxononanoate. Pimeloyl-[acyl-carrier protein] + L-Alanine <=> 8-Amino-7-oxononanoate + Acyl-carrier protein + CO2 (R10124, EC 2.3.1.47). Catalysed by 8-amino-7-oxononanoate synthase: SG18_10895.
2. New starting compound: Pimeloyl-CoA <=> 8-Amino-7-oxononanoate. Pimeloyl-CoA + L-Alanine <=> 8-Amino-7-oxononanoate + CoA + CO2 (R03210, EC 2.3.1.47). Catalysed by 8-amino-7-oxononanoate synthase: SG18_10895.
3. 8-Amino-7-oxononanoate <=> 7,8-Diaminononanoate. S-Adenosyl-L-methionine + 8-Amino-7-oxononanoate <=> S-Adenosyl-4-methylthio-2-oxobutanoate + 7,8-Diaminononanoate (R03231, EC 2.6.1.62). Catalysed by adenosylmethionine---8-amino-7-oxononanoate aminotransferase: SG18_10900.
4. 7,8-Diaminononanoate <=> Dethiobiotin. ATP + 7,8-Diaminononanoate + CO2 <=> ADP + Orthophosphate + Dethiobiotin (R03182, EC 6.3.3.3). Catalysed by dethiobiotin synthetase: SG18_25800.
5. Dethiobiotin <=> Biotin. Dethiobiotin + Sulfur donor + 2 S-Adenosyl-L-methionine + 2 e- + 2 H+ <=> Biotin + 2 L-Methionine + 2 5'-Deoxyadenosine (R01078, EC 2.8.1.6). Catalysed by biotin synthase: SG18_25795.

[Arginine succinyltransferase pathway, arginine => glutamate (module M00879, complete in this genome)]
1. L-Arginine <=> N2-Succinyl-L-arginine. Succinyl-CoA + L-Arginine <=> CoA + N2-Succinyl-L-arginine (R00832, EC 2.3.1.109). Catalysed by arginine N-succinyltransferase: SG18_21380.
2. N2-Succinyl-L-arginine <=> N2-Succinyl-L-ornithine. N2-Succinyl-L-arginine + 2 H2O <=> N2-Succinyl-L-ornithine + CO2 + 2 Ammonia (R04189, EC 3.5.3.23). Catalysed by succinylarginine dihydrolase: SG18_21280.
3. N2-Succinyl-L-ornithine <=> N-Succinyl-L-glutamate 5-semialdehyde. N2-Succinyl-L-ornithine + 2-Oxoglutarate <=> N-Succinyl-L-glutamate 5-semialdehyde + L-Glutamate (R04217, EC 2.6.1.81). Catalysed by succinylornithine aminotransferase: SG18_21385.
4. N-Succinyl-L-glutamate 5-semialdehyde <=> N-Succinyl-L-glutamate. N-Succinyl-L-glutamate 5-semialdehyde + NAD+ + H2O <=> N-Succinyl-L-glutamate + NADH + H+ (R05049, EC 1.2.1.71). Catalysed by succinylglutamic semialdehyde dehydrogenase: astD (SG18_21285).
5. N-Succinyl-L-glutamate <=> L-Glutamate. N-Succinyl-L-glutamate + H2O <=> L-Glutamate + Succinate (R00411, EC 3.5.1.96). Catalysed by succinylglutamate desuccinylase: SG18_21290.

[Molybdenum cofactor biosynthesis, GTP => molybdenum cofactor (module M00880, complete in this genome)]
1. GTP <=> (8S)-3',8-Cyclo-7,8-dihydroguanosine 5'-triphosphate. GTP + S-Adenosyl-L-methionine + Reduced acceptor <=> (8S)-3',8-Cyclo-7,8-dihydroguanosine 5'-triphosphate + 5'-Deoxyadenosine + L-Methionine + Acceptor (R09394, EC 4.1.99.22). Catalysed by GTP 3',8-cyclase: SG18_04275.
2. (8S)-3',8-Cyclo-7,8-dihydroguanosine 5'-triphosphate <=> Precursor Z. (8S)-3',8-Cyclo-7,8-dihydroguanosine 5'-triphosphate + H2O <=> Precursor Z + Diphosphate (R11372, EC 4.6.1.17). Catalysed by cyclic pyranopterin monophosphate synthase: moaC (SG18_02030).
3. Precursor Z <=> Molybdopterin. Precursor Z + 2 Thiocarboxy-[sulfur-carrier protein] <=> Molybdopterin + 2 Sulfur-carrier protein (R09395, EC 2.8.1.12). Catalysed by molybdopterin synthase catalytic subunit: SG18_18700.
4. Molybdopterin <=> Adenylated molybdopterin. ATP + Molybdopterin <=> Diphosphate + Adenylated molybdopterin (R09726, EC 2.7.7.75). Catalysed by molybdopterin adenylyltransferase: SG18_16120.
5. Adenylated molybdopterin <=> Molybdoenzyme molybdenum cofactor. Adenylated molybdopterin + Molybdate <=> Molybdoenzyme molybdenum cofactor + AMP + H2O (R09735, EC 2.10.1.1). Catalysed by molybdopterin molybdotransferase: SG18_04290, SG18_18690.

[Adenine ribonucleotide biosynthesis, IMP => ADP,ATP (module M00049, complete in this genome)]
1. IMP <=> N6-(1,2-Dicarboxyethyl)-AMP. GTP + IMP + L-Aspartate <=> GDP + Orthophosphate + N6-(1,2-Dicarboxyethyl)-AMP (R01135, EC 6.3.4.4). Catalysed by adenylosuccinate synthase: SG18_11375, SG18_17415.
2. N6-(1,2-Dicarboxyethyl)-AMP <=> AMP. N6-(1,2-Dicarboxyethyl)-AMP <=> Fumarate + AMP (R01083, EC 4.3.2.2). Catalysed by adenylosuccinate lyase: SG18_13325.
3. AMP <=> ADP. ATP + AMP <=> 2 ADP (R00127, EC 2.7.4.3). Catalysed by adenylate kinase: SG18_03475.
4. ADP <=> ATP. ATP + NDP <=> ADP + Nucleoside triphosphate (R00331, EC 2.7.4.6). Catalysed by nucleoside-diphosphate kinase: SG18_17345.

[CMP-KDO biosynthesis, ribulose-5P => CMP-KDO (module M00063, complete in this genome)]
1. D-Ribulose 5-phosphate <=> D-Arabinose 5-phosphate. D-Arabinose 5-phosphate <=> D-Ribulose 5-phosphate (R01530, EC 5.3.1.13). Catalysed by arabinose-5-phosphate isomerase: SG18_11650.
2. D-Arabinose 5-phosphate <=> 3-Deoxy-D-manno-octulosonate 8-phosphate. 3-Deoxy-D-manno-octulosonate 8-phosphate + Orthophosphate <=> Phosphoenolpyruvate + D-Arabinose 5-phosphate + H2O (R03254, EC 2.5.1.55). Catalysed by 2-dehydro-3-deoxyphosphooctonate aldolase (KDO 8-P synthase): SG18_16585.
3. 3-Deoxy-D-manno-octulosonate 8-phosphate <=> 3-Deoxy-D-manno-octulosonate. 3-Deoxy-D-manno-octulosonate 8-phosphate + H2O <=> 3-Deoxy-D-manno-octulosonate + Orthophosphate (R03350, EC 3.1.3.45). Catalysed by 3-deoxy-D-manno-octulosonate 8-phosphate phosphatase (KDO 8-P phosphatase): SG18_11645.
4. 3-Deoxy-D-manno-octulosonate <=> CMP-3-deoxy-D-manno-octulosonate. CTP + 3-Deoxy-D-manno-octulosonate <=> Diphosphate + CMP-3-deoxy-D-manno-octulosonate (R03351, EC 2.7.7.38). Catalysed by 3-deoxy-manno-octulosonate cytidylyltransferase (CMP-KDO synthetase): SG18_03470.

[Histidine degradation, histidine => N-formiminoglutamate => glutamate (module M00045, complete in this genome)]
1. L-Histidine <=> Urocanate. L-Histidine <=> Urocanate + Ammonia (R01168, EC 4.3.1.3). Catalysed by histidine ammonia-lyase: SG18_20480.
2. Urocanate <=> 4-Imidazolone-5-propanoate. 4-Imidazolone-5-propanoate <=> Urocanate + H2O (R02914, EC 4.2.1.49). Catalysed by urocanate hydratase: SG18_20475.
3. 4-Imidazolone-5-propanoate <=> N-Formimino-L-glutamate. 4-Imidazolone-5-propanoate + H2O <=> N-Formimino-L-glutamate (R02288, EC 3.5.2.7). Catalysed by imidazolonepropionase: SG18_20490.
4. N-Formimino-L-glutamate <=> N-Formyl-L-glutamate. Reaction R02286. No gene is listed for this step.
5. N-Formyl-L-glutamate <=> L-Glutamate. Reaction R00525. No gene is listed for this step.
* Alternative to steps 4-5: N-Formimino-L-glutamate <=> L-Glutamate. N-Formimino-L-glutamate + H2O <=> L-Glutamate + Formamide (R02285, EC 3.5.3.8). Catalysed by formiminoglutamase: SG18_01715, SG18_20495.

[Entner-Doudoroff pathway, glucose-6P => glyceraldehyde-3P + pyruvate (module M00008, complete in this genome)]
1. beta-D-Glucose 6-phosphate <=> D-Glucono-1,5-lactone 6-phosphate. Reaction R02736 (SG18_14565), as in step 1 of module M00004.
2. D-Glucono-1,5-lactone 6-phosphate <=> 6-Phospho-D-gluconate. Reaction R02035 (SG18_14570), as in step 2 of module M00004.
3. 6-Phospho-D-gluconate <=> 2-Dehydro-3-deoxy-6-phospho-D-gluconate. 6-Phospho-D-gluconate <=> 2-Dehydro-3-deoxy-6-phospho-D-gluconate + H2O (R02036, EC 4.2.1.12). Catalysed by phosphogluconate dehydratase: SG18_13130, SG18_14560.
4. 2-Dehydro-3-deoxy-6-phospho-D-gluconate <=> D-Glyceraldehyde 3-phosphate + Pyruvate (R05605, EC 4.1.2.14). Catalysed by 2-dehydro-3-deoxyphosphogluconate aldolase / (4S)-4-hydroxy-2-oxoglutarate aldolase: SG18_13135.

[Glycine cleavage system (module M00621, complete in this genome)]
1. Glycine + Lipoylprotein <=> [Protein]-S8-aminomethyldihydrolipoyllysine + CO2 (R03425, EC 1.4.4.2). Catalysed by glycine cleavage system P protein (glycine dehydrogenase): SG18_08115.
2. [Protein]-S8-aminomethyldihydrolipoyllysine + Tetrahydrofolate <=> Dihydrolipoylprotein + 5,10-Methylenetetrahydrofolate + Ammonia (R04125, EC 2.1.2.10). Catalysed by glycine cleavage system T protein (aminomethyltransferase): SG18_08125.
3. Dihydrolipoylprotein <=> Lipoylprotein. Dihydrolipoylprotein + NAD+ <=> Lipoylprotein + NADH + H+ (R03815, EC 1.8.1.4). Catalysed by dihydrolipoyl dehydrogenase: SG18_17465, SG18_22475.
4. From the substrate of step 2: Glycine + Tetrahydrofolate <=> Ammonia + 5,10-Methylenetetrahydrofolate. Glycine + Tetrahydrofolate + NAD+ <=> 5,10-Methylenetetrahydrofolate + Ammonia + CO2 + NADH + H+ (R01221, EC 1.4.1.27). Catalysed by glycine cleavage system P protein (glycine dehydrogenase): SG18_08115; dihydrolipoyl dehydrogenase: SG18_17465, SG18_22475; glycine cleavage system T protein (aminomethyltransferase): SG18_08125; glycine cleavage system H protein: SG18_08120.

[Leucine biosynthesis, 2-oxoisovalerate => 2-oxoisocaproate (module M00432, complete in this genome)]
1. 3-Methyl-2-oxobutanoic acid + Acetyl-CoA <=> alpha-Isopropylmalate. alpha-Isopropylmalate + CoA <=> Acetyl-CoA + 3-Methyl-2-oxobutanoic acid + H2O (R01213, EC 2.3.3.13). Catalysed by 2-isopropylmalate synthase: SG18_12305, SG18_22970.
2. alpha-Isopropylmalate => (2R,3S)-3-Isopropylmalate. alpha-Isopropylmalate <=> 2-Isopropylmaleate + H2O (R03968, EC 4.2.1.33). Catalysed by 3-isopropylmalate/(R)-2-methylmalate dehydratase large subunit: SG18_00865, SG18_16945, SG18_24015; 3-isopropylmalate/(R)-2-methylmalate dehydratase small subunit: SG18_16955, SG18_24010. Then: (2R,3S)-3-Isopropylmalate <=> 2-Isopropylmaleate + H2O (R04001, EC 4.2.1.33). Catalysed by 3-isopropylmalate/(R)-2-methylmalate dehydratase large subunit: SG18_00865, SG18_16945, SG18_24015; 3-isopropylmalate/(R)-2-methylmalate dehydratase small subunit: SG18_16955, SG18_24010.
3. (2R,3S)-3-Isopropylmalate <=> 4-Methyl-2-oxopentanoate. (2R,3S)-3-Isopropylmalate + NAD+ <=> (2S)-2-Isopropyl-3-oxosuccinate + NADH + H+ (R04426, EC 1.1.1.85). Catalysed by 3-isopropylmalate dehydrogenase: SG18_16960. Then: 4-Methyl-2-oxopentanoate + CO2 <=> (2S)-2-Isopropyl-3-oxosuccinate (R01652). Non-enzymatic.

[Fatty acid biosynthesis, initiation (module M00082, complete in this genome)]
1. Acetyl-CoA <=> Malonyl-CoA. ATP + Acetyl-CoA + HCO3- <=> ADP + Orthophosphate + Malonyl-CoA (R00742, EC 6.4.1.2). Catalysed by acetyl-CoA carboxylase, biotin carboxylase subunit: SG18_05860; acetyl-CoA carboxylase carboxyl transferase subunit alpha: SG18_17135; acetyl-CoA carboxylase carboxyl transferase subunit beta: SG18_17000; acetyl-CoA carboxylase biotin carboxyl carrier protein: SG18_05855.
2. Malonyl-CoA <=> Malonyl-[acyl-carrier protein]. Malonyl-CoA + Acyl-carrier protein <=> CoA + Malonyl-[acyl-carrier protein] (R01626, EC 2.3.1.39). Catalysed by [acyl-carrier-protein] S-malonyltransferase: SG18_04215.
3. From the substrate of step 1: Acetyl-CoA <=> Acetyl-[acyl-carrier protein]. Reaction R01624. No gene is listed for this step.
4. Acetyl-[acyl-carrier protein] + Malonyl-[acyl-carrier protein] <=> Acetoacetyl-[acp]. Reaction R04355 (SG18_04200), as in step 1 of module M00083.
* Alternative to steps 3-4: Acetyl-CoA + Malonyl-[acyl-carrier protein] <=> Acetoacetyl-[acp]. Acetyl-CoA + Malonyl-[acyl-carrier protein] <=> Acetoacetyl-[acp] + CoA + CO2 (R10707, EC 2.3.1.180). Catalysed by 3-oxoacyl-[acyl-carrier-protein] synthase III: SG18_04220, SG18_07805.

[dTDP-L-Rha biosynthesis, Glc-1P => dTDP-L-Rha (module M00793, complete in this genome)]
1. D-Glucose 1-phosphate <=> dTDP-glucose. dTTP + D-Glucose 1-phosphate <=> Diphosphate + dTDP-glucose (R02328, EC 2.7.7.24). Catalysed by glucose-1-phosphate thymidylyltransferase: SG18_02905.
2. dTDP-glucose <=> dTDP-4-oxo-6-deoxy-D-glucose. dTDP-glucose <=> dTDP-4-oxo-6-deoxy-D-glucose + H2O (R06513, EC 4.2.1.46). Catalysed by dTDP-glucose 4,6-dehydratase: SG18_02910.
3. dTDP-4-oxo-6-deoxy-D-glucose <=> dTDP-4-dehydro-beta-L-rhamnose (R06514, EC 5.1.3.13). Catalysed by dTDP-4-dehydrorhamnose 3,5-epimerase: SG18_02900.
4. dTDP-4-dehydro-beta-L-rhamnose <=> dTDP-L-rhamnose. dTDP-L-rhamnose + NADP+ <=> dTDP-4-dehydro-beta-L-rhamnose + NADPH + H+ (R02777, EC 1.1.1.133). Catalysed by dTDP-4-dehydrorhamnose reductase: SG18_17790.

[Lipoic acid biosynthesis, plants and bacteria, octanoyl-ACP => dihydrolipoyl-E2/H (module M00881, complete in this genome)]
1. Octanoyl-[acp] <=> [Lipoyl-carrier protein E2]-N6-octanoyl-L-lysine. Octanoyl-[acp] + Lipoyl-carrier protein E2 <=> [Lipoyl-carrier protein E2]-N6-octanoyl-L-lysine + Acyl-carrier protein (R12427, EC 2.3.1.181). Catalysed by lipoyl(octanoyl) transferase: SG18_25855.
2. [Lipoyl-carrier protein E2]-N6-octanoyl-L-lysine <=> Enzyme N6-(dihydrolipoyl)lysine. [Lipoyl-carrier protein E2]-N6-octanoyl-L-lysine + [Fe-S] cluster scaffold protein carrying a [4Fe-4S]2+ cluster + 2 S-Adenosyl-L-methionine + 2 Reduced [2Fe-2S] ferredoxin + 8 H+ <=> Enzyme N6-(dihydrolipoyl)lysine + [Fe-S] cluster scaffold protein + 2 Hydrogen sulfide + 4 Fe2+ + 2 L-Methionine + 2 5'-Deoxyadenosine + 2 Oxidized [2Fe-2S] ferredoxin (R12423, EC 2.8.1.8). Catalysed by lipoyl synthase: SG18_11195.
3. From the substrate of step 1: Octanoyl-[acp] <=> [Glycine cleavage system H]-N6-octanoyl-L-lysine. Octanoyl-[acp] + Glycine cleavage system H <=> [Glycine cleavage system H]-N6-octanoyl-L-lysine + Acyl-carrier protein (R12428, EC 2.3.1.181). Catalysed by lipoyl(octanoyl) transferase: SG18_25855.
4. [Glycine cleavage system H]-N6-octanoyl-L-lysine <=> Dihydrolipoylprotein. [Glycine cleavage system H]-N6-octanoyl-L-lysine + [Fe-S] cluster scaffold protein carrying a [4Fe-4S]2+ cluster + 2 S-Adenosyl-L-methionine + 2 Reduced [2Fe-2S] ferredoxin + 8 H+ <=> Dihydrolipoylprotein + [Fe-S] cluster scaffold protein + 2 Hydrogen sulfide + 4 Fe2+ + 2 L-Methionine + 2 5'-Deoxyadenosine + 2 Oxidized [2Fe-2S] ferredoxin (R12424, EC 2.8.1.8). Catalysed by lipoyl synthase: SG18_11195.

[Guanine ribonucleotide degradation, GMP => Urate (module M00959, complete in this genome)]
1. GMP <=> Guanosine. GMP + H2O <=> Guanosine + Orthophosphate (R01227, EC 3.1.3.5). Catalysed by 5'-nucleotidase: SG18_12855; 5'/3'-nucleotidase: SG18_17310.
2. Guanosine <=> Guanine. Guanosine + Orthophosphate <=> Guanine + alpha-D-Ribose 1-phosphate (R02147, EC 2.4.2.1). Catalysed by purine-nucleoside/S-methyl-5'-thioadenosine phosphorylase / adenosine deaminase: SG18_22305; purine/pyrimidine-nucleoside phosphorylase: SG18_03520.
3. Guanine <=> Xanthine. Guanine + H2O <=> Xanthine + Ammonia (R01676, EC 3.5.4.3). Catalysed by guanine deaminase: SG18_00820.
4. Xanthine <=> Urate. Reaction R02103 (SG18_00795, SG18_00800), as in step 1 of module M00546.

[UDP-MurNAc biosynthesis, anhMurNAc => UDP-MurNAc (module M00996, complete in this genome)]
1. 1,6-Anhydro-N-acetyl-beta-muramate <=> N-Acetylmuramic acid 6-phosphate. ATP + 1,6-Anhydro-N-acetyl-beta-muramate + H2O <=> ADP + N-Acetylmuramic acid 6-phosphate (R12755, EC 2.7.1.170). Catalysed by anhydro-N-acetylmuramic acid kinase: SG18_13065.
2. N-Acetylmuramic acid 6-phosphate <=> N-Acetylmuramate. N-Acetylmuramic acid 6-phosphate + H2O <=> N-Acetylmuramate + Orthophosphate (R11785, EC 3.1.3.105). Catalysed by N-acetyl-D-muramate 6-phosphate phosphatase: SG18_16015.
3. N-Acetylmuramate <=> N-Acetylmuramic acid alpha-1-phosphate. N-Acetylmuramate + ATP <=> N-Acetylmuramic acid alpha-1-phosphate + ADP (R11024, EC 2.7.1.221). Catalysed by N-acetylmuramate 1-kinase: SG18_05625.
4. N-Acetylmuramic acid alpha-1-phosphate <=> UDP-N-acetylmuramate. N-Acetylmuramic acid alpha-1-phosphate + UTP <=> UDP-N-acetylmuramate + Diphosphate (R11025, EC 2.7.7.99). Catalysed by N-acetyl-alpha-D-muramate 1-phosphate uridylyltransferase: SG18_05630.

[Serine biosynthesis, glycerate-3P => serine (module M00020, complete in this genome)]
1. 3-Phospho-D-glycerate <=> 3-Phosphonooxypyruvate. 3-Phospho-D-glycerate + NAD+ <=> 3-Phosphonooxypyruvate + NADH + H+ (R01513, EC 1.1.1.95). Catalysed by D-3-phosphoglycerate dehydrogenase / 2-oxoglutarate reductase: SG18_09700.
2. 3-Phosphonooxypyruvate <=> O-Phospho-L-serine. O-Phospho-L-serine + 2-Oxoglutarate <=> 3-Phosphonooxypyruvate + L-Glutamate (R04173, EC 2.6.1.52). Catalysed by phosphoserine aminotransferase: SG18_15080.
3. O-Phospho-L-serine <=> L-Serine. O-Phospho-L-serine + H2O <=> L-Serine + Orthophosphate (R00582, EC 3.1.3.3). Catalysed by phosphoserine phosphatase: SG18_22260.

[Phenylalanine biosynthesis, chorismate => phenylpyruvate => phenylalanine (module M00024, complete in this genome)]
1. Chorismate <=> Prephenate (R01715, EC 5.4.99.5). Catalysed by chorismate mutase: SG18_27450; chorismate mutase / prephenate dehydratase: SG18_15085.
2. Prephenate <=> Phenylpyruvate. Prephenate <=> Phenylpyruvate + H2O + CO2 (R01373, EC 4.2.1.51, 4.2.1.91). Catalysed by cyclohexadienyl dehydratase: SG18_08055; chorismate mutase / prephenate dehydratase: SG18_15085.
3. Phenylpyruvate <=> L-Phenylalanine. L-Phenylalanine + 2-Oxoglutarate <=> Phenylpyruvate + L-Glutamate (R00694, EC 2.6.1.57, 2.6.1.9). Catalysed by histidinol-phosphate aminotransferase: SG18_06910, SG18_17030; aromatic-amino-acid transaminase: SG18_07370, SG18_12285, SG18_16420.

[Proline biosynthesis, glutamate => proline (module M00015, complete in this genome)]
1. L-Glutamate <=> L-Glutamyl 5-phosphate. ATP + L-Glutamate <=> ADP + L-Glutamyl 5-phosphate (R00239, EC 2.7.2.11). Catalysed by glutamate 5-kinase: SG18_05960.
2. L-Glutamyl 5-phosphate <=> L-Glutamate 5-semialdehyde. L-Glutamate 5-semialdehyde + Orthophosphate + NADP+ <=> L-Glutamyl 5-phosphate + NADPH + H+ (R03313, EC 1.2.1.41). Catalysed by glutamate-5-semialdehyde dehydrogenase: SG18_05690.
3. L-Glutamate 5-semialdehyde <=> (S)-1-Pyrroline-5-carboxylate. L-Glutamate 5-semialdehyde <=> (S)-1-Pyrroline-5-carboxylate + H2O (R03314). Non-enzymatic.
4. (S)-1-Pyrroline-5-carboxylate <=> L-Proline. L-Proline + NADP+ <=> (S)-1-Pyrroline-5-carboxylate + NADPH + H+ (R01251, EC 1.5.1.2). Catalysed by pyrroline-5-carboxylate reductase: SG18_03840.

[UDP-Glc biosynthesis, Glc => UDP-Glc (module M00549, complete in this genome)]
1. alpha-D-Glucose <=> alpha-D-Glucose 6-phosphate. ATP + alpha-D-Glucose <=> ADP + alpha-D-Glucose 6-phosphate (R01786, EC 2.7.1.2). Catalysed by glucokinase: SG18_14575.
2. alpha-D-Glucose 6-phosphate <=> D-Glucose 1-phosphate. D-Glucose 1-phosphate <=> alpha-D-Glucose 6-phosphate (R00959, EC 5.4.2.2). Catalysed by phosphomannomutase / phosphoglucomutase: SG18_05250.
3. D-Glucose 1-phosphate <=> UDP-glucose. UTP + D-Glucose 1-phosphate <=> Diphosphate + UDP-glucose (R00289, EC 2.7.7.9). Catalysed by UTP--glucose-1-phosphate uridylyltransferase: SG18_23935.

[Assimilatory nitrate reduction, nitrate => ammonia (module M00531, complete in this genome)]
1. Nitrate <=> Nitrite. Nitrite + Acceptor + H2O <=> Nitrate + Reduced acceptor (R00798, EC 1.7.99.-). Catalysed by assimilatory nitrate reductase catalytic subunit: SG18_02540.
2. Nitrite <=> Ammonia. Ammonia + 3 NAD+ + 2 H2O <=> Nitrite + 3 NADH + 3 H+ (R00787, EC 1.7.1.4). Catalysed by nitrite reductase [NAD(P)H] small subunit: SG18_02545; nitrite reductase [NAD(P)H] large subunit: SG18_02550. Alternatively: Ammonia + 3 NADP+ + 2 H2O <=> Nitrite + 3 NADPH + 3 H+ (R00789, EC 1.7.1.4). Catalysed by nitrite reductase [NAD(P)H] small subunit: SG18_02545; nitrite reductase [NAD(P)H] large subunit: SG18_02550.

[Phosphatidylethanolamine (PE) biosynthesis, PA => PS => PE (module M00093, complete in this genome)]
1. Phosphatidate <=> CDP-diacylglycerol. CTP + Phosphatidate <=> Diphosphate + CDP-diacylglycerol (R01799, EC 2.7.7.41). Catalysed by phosphatidate cytidylyltransferase: SG18_18925.
2. CDP-diacylglycerol <=> Phosphatidylserine. CDP-diacylglycerol + L-Serine <=> CMP + Phosphatidylserine (R01800, EC 2.7.8.8). Catalysed by CDP-diacylglycerol---serine O-phosphatidyltransferase: SG18_22980.
3. Phosphatidylserine <=> Phosphatidylethanolamine. Phosphatidylserine <=> Phosphatidylethanolamine + CO2 (R02055, EC 4.1.1.65). Catalysed by phosphatidylserine decarboxylase: SG18_22985.

[Arginine biosynthesis, ornithine => arginine (module M00844, complete in this genome)]
1. Carbamoyl phosphate + L-Ornithine <=> L-Citrulline. Carbamoyl phosphate + L-Ornithine <=> Orthophosphate + L-Citrulline (R01398, EC 2.1.3.3). Catalysed by ornithine carbamoyltransferase: SG18_03515.
2. L-Citrulline + L-Aspartate <=> N-(L-Arginino)succinate. ATP + L-Citrulline + L-Aspartate <=> AMP + Diphosphate + N-(L-Arginino)succinate (R01954, EC 6.3.4.5). Catalysed by argininosuccinate synthase: SG18_10580.
3. N-(L-Arginino)succinate <=> L-Arginine + Fumarate. N-(L-Arginino)succinate <=> Fumarate + L-Arginine (R01086, EC 4.3.2.1). Catalysed by argininosuccinate lyase: SG18_20085, SG18_24625.

[GDP-Man biosynthesis, Fru-6P => GDP-Man (module M01000, complete in this genome)]
1. D-Fructose 6-phosphate <=> D-Mannose 6-phosphate. D-Mannose 6-phosphate <=> D-Fructose 6-phosphate (R00772, EC 5.3.1.8). Catalysed by mannose-1-phosphate guanylyltransferase / mannose-6-phosphate isomerase: SG18_07415, cpsB (SG18_07895).
2. D-Mannose 6-phosphate <=> D-Mannose 1-phosphate (R01818, EC 5.4.2.8). Catalysed by phosphomannomutase / phosphoglucomutase: SG18_05250.
3. D-Mannose 1-phosphate <=> GDP-mannose. GTP + D-Mannose 1-phosphate <=> Diphosphate + GDP-mannose (R00885, EC 2.7.7.13). Catalysed by mannose-1-phosphate guanylyltransferase / mannose-6-phosphate isomerase: SG18_07415, cpsB.

[Glutathione biosynthesis, glutamate => glutathione (module M00118, complete in this genome)]
1. L-Glutamate <=> gamma-L-Glutamyl-L-cysteine. ATP + L-Glutamate + L-Cysteine <=> ADP + Orthophosphate + gamma-L-Glutamyl-L-cysteine (R00894, EC 6.3.2.2). Catalysed by glutamate---cysteine ligase: SG18_11280, SG18_22535; glutamate---cysteine ligase / carboxylate-amine ligase: SG18_08875.
2. gamma-L-Glutamyl-L-cysteine <=> Glutathione. ATP + gamma-L-Glutamyl-L-cysteine + Glycine <=> ADP + Orthophosphate + Glutathione (R00497, EC 6.3.2.3). Catalysed by glutathione synthase: SG18_11290.

[Salicylate degradation, salicylate => gentisate (module M00638, complete in this genome)]
1. Salicylate <=> 2,5-Dihydroxybenzoate. Salicylate + NADH + Oxygen + H+ <=> 2,5-Dihydroxybenzoate + NAD+ + H2O (R07709, EC 1.14.13.172). Catalysed by naphthalene 1,2-dioxygenase ferredoxin component: SG18_03360; naphthalene 1,2-dioxygenase ferredoxin reductase component: SG18_03375; salicylate 5-hydroxylase large subunit: SG18_03370; salicylate 5-hydroxylase small subunit: SG18_03365. Alternatively: Salicylate + NADPH + Oxygen + H+ <=> 2,5-Dihydroxybenzoate + NADP+ + H2O (R07710, EC 1.14.13.172). Catalysed by naphthalene 1,2-dioxygenase ferredoxin component: SG18_03360; naphthalene 1,2-dioxygenase ferredoxin reductase component: SG18_03375; salicylate 5-hydroxylase large subunit: SG18_03370; salicylate 5-hydroxylase small subunit: SG18_03365.

[Proline degradation, proline => glutamate (module M00970, complete in this genome)]
1. L-Proline <=> (S)-1-Pyrroline-5-carboxylate. L-Proline + Quinone <=> (S)-1-Pyrroline-5-carboxylate + Hydroquinone (R01253, EC 1.5.5.2). Catalysed by RHH-type transcriptional regulator, proline utilization regulon repressor / proline dehydrogenase / delta 1-pyrroline-5-carboxylate dehydrogenase: putA (SG18_08080).
2. (S)-1-Pyrroline-5-carboxylate <=> L-Glutamate 5-semialdehyde. L-Glutamate 5-semialdehyde <=> (S)-1-Pyrroline-5-carboxylate + H2O (R03314). Non-enzymatic.
3. L-Glutamate 5-semialdehyde <=> L-Glutamate. L-Glutamate 5-semialdehyde + NADP+ + H2O <=> L-Glutamate + NADPH + H+ (R13148, EC 1.2.1.88). Catalysed by RHH-type transcriptional regulator, proline utilization regulon repressor / proline dehydrogenase / delta 1-pyrroline-5-carboxylate dehydrogenase: putA.

[Heme biosynthesis, plants and bacteria, glutamate => heme (module M00121, partly present)]
1. L-Glutamate <=> L-Glutamyl-tRNA(Glu). tRNA(Glu) + L-Glutamate + ATP <=> L-Glutamyl-tRNA(Glu) + Diphosphate + AMP (R05578, EC 6.1.1.17). Catalysed by glutamyl-tRNA synthetase: SG18_17085.
2. L-Glutamyl-tRNA(Glu) <=> (S)-4-Amino-5-oxopentanoate. L-Glutamyl-tRNA(Glu) + NADPH + H+ <=> (S)-4-Amino-5-oxopentanoate + tRNA(Glu) + NADP+ (R04109, EC 1.2.1.70). Catalysed by glutamyl-tRNA reductase: SG18_06420.
3. (S)-4-Amino-5-oxopentanoate <=> 5-Aminolevulinate. 5-Aminolevulinate <=> (S)-4-Amino-5-oxopentanoate (R02272, EC 5.4.3.8). Catalysed by glutamate-1-semialdehyde 2,1-aminomutase: SG18_14525.
4. 5-Aminolevulinate <=> Porphobilinogen. 2 5-Aminolevulinate <=> Porphobilinogen + 2 H2O (R00036, EC 4.2.1.24). Catalysed by porphobilinogen synthase: SG18_07140.
5. Porphobilinogen <=> Hydroxymethylbilane. 4 Porphobilinogen + H2O <=> Hydroxymethylbilane + 4 Ammonia (R00084, EC 2.5.1.61). Catalysed by hydroxymethylbilane synthase: SG18_24610.
6. Hydroxymethylbilane <=> Uroporphyrinogen III. Hydroxymethylbilane <=> Uroporphyrinogen III + H2O (R03165, EC 4.2.1.75). Catalysed by uroporphyrinogen-III synthase: SG18_24605.
7. Uroporphyrinogen III <=> Coproporphyrinogen III. Uroporphyrinogen III <=> Coproporphyrinogen III + 4 CO2 (R03197, EC 4.1.1.37). Catalysed by uroporphyrinogen decarboxylase: SG18_08060.
8. Coproporphyrinogen III <=> Protoporphyrinogen IX. Coproporphyrinogen III + Oxygen <=> Protoporphyrinogen IX + 2 CO2 + 2 H2O (R03220, EC 1.3.3.3). Catalysed by coproporphyrinogen III oxidase: SG18_02840. Alternatively: Coproporphyrinogen III + 2 S-Adenosyl-L-methionine <=> Protoporphyrinogen IX + 2 CO2 + 2 L-Methionine + 2 5'-Deoxyadenosine (R06895, EC 1.3.98.3). Catalysed by oxygen-independent coproporphyrinogen III oxidase: SG18_09735.
9. Protoporphyrinogen IX <=> Protoporphyrin. Protoporphyrinogen IX + 3 Oxygen <=> Protoporphyrin + 3 Hydrogen peroxide (R03222, EC 1.3.3.4). Catalysed by protoporphyrinogen/coproporphyrinogen III oxidase: SG18_07645. Alternatively: Protoporphyrinogen IX + 3 Acceptor <=> Protoporphyrin + 3 Reduced acceptor (R12605, EC 1.3.99.-). Catalysed by protoporphyrinogen IX oxidase: SG18_07340, SG18_13110.
10. Protoporphyrin <=> Heme. Reaction R00310. No gene is listed for this step.

[Methionine biosynthesis, aspartate => homoserine => methionine (module M00017, partly present)]
1. L-Aspartate <=> 4-Phospho-L-aspartate. Reaction R00480 (SG18_17145), as in step 1 of module M00016.
2. 4-Phospho-L-aspartate <=> L-Aspartate 4-semialdehyde. Reaction R02291 (SG18_16965), as in step 2 of module M00016.
3. L-Aspartate 4-semialdehyde <=> L-Homoserine. Reaction R01773 (SG18_18680), as in step 3 of module M00018. Alternatively: Reaction R01775 (SG18_18680), as in step 3 of module M00018.
4. L-Homoserine <=> O-Succinyl-L-homoserine. Succinyl-CoA + L-Homoserine <=> CoA + O-Succinyl-L-homoserine (R01777, EC 2.3.1.46). Catalysed by homoserine O-acetyltransferase/O-succinyltransferase: metX (SG18_10170).
5. O-Succinyl-L-homoserine <=> L-Cystathionine. Reaction R03260. No gene is listed for this step.
6. From the product of step 3: L-Homoserine <=> O-Phospho-L-homoserine. Reaction R01771 (SG18_23915), as in step 4 of module M00018.
7. O-Phospho-L-homoserine <=> L-Cystathionine. Reaction R13363. No gene is listed for this step.
8. L-Cystathionine <=> L-Homocysteine. L-Cystathionine + H2O <=> L-Homocysteine + Ammonia + Pyruvate (R01286, EC 4.4.1.13). Catalysed by cysteine-S-conjugate beta-lyase: SG18_09305, SG18_22265.
9. L-Homocysteine <=> L-Methionine. 5-Methyltetrahydrofolate + L-Homocysteine <=> Tetrahydrofolate + L-Methionine (R00946, EC 2.1.1.13). Catalysed by 5-methyltetrahydrofolate--homocysteine methyltransferase: SG18_25815. Alternatively: 5-Methyltetrahydropteroyltri-L-glutamate + L-Homocysteine <=> Tetrahydropteroyltri-L-glutamate + L-Methionine (R04405, EC 2.1.1.14). Catalysed by 5-methyltetrahydropteroyltriglutamate--homocysteine methyltransferase: SG18_00845, SG18_19755, SG18_19990.

[Reductive citrate cycle (Arnon-Buchanan cycle) (module M00173, partly present)]
1. Acetyl-CoA <=> Pyruvate. Reaction R01196 or R10866. No gene is listed for this step.
2. Pyruvate <=> Phosphoenolpyruvate. ATP + Pyruvate + H2O <=> AMP + Phosphoenolpyruvate + Orthophosphate (R00199, EC 2.7.9.2). Catalysed by pyruvate, water dikinase: SG18_18985.
3. Phosphoenolpyruvate <=> Oxaloacetate. Orthophosphate + Oxaloacetate <=> H2O + Phosphoenolpyruvate + CO2 (R00345, EC 4.1.1.31). Catalysed by phosphoenolpyruvate carboxylase: SG18_24615.
4. Oxaloacetate <=> (S)-Malate. Reaction R00342 (SG18_16905), as in step 10 of module M00009.
5. (S)-Malate <=> Fumarate. Reaction R01082 (SG18_13450, SG18_08655, SG18_08755, SG18_25545), as in step 9 of module M00009.
